bin_101 (msysbio/microbetag): Murein Biosynthesis
Organism: an organism or community that the file does not name
9 reactions and 4 genes.
The model file names no subsystems; reactions are grouped by the subsystem or pathway that their identifiers have in BiGG, VMH, KEGG or MetaCyc, so a group may be only a fragment of its pathway.

1. Murein polymerizing transglycosylase (MPTG)
   2 Undecaprenyl-diphospho-N-acetylmuramoyl-(N-acetylglucosamine)-L-ala-D-glu-meso-2,6-diaminopimeloyl-D-ala-D-ala [cytosol] → 2 H+ [cytosol] + Two linked disacharide pentapeptide murein units (uncrosslinked, middle of chain) [periplasm] + 2 Undecaprenyl diphosphate [cytosol]
   Genes: c_000000001810_100 or c_000000057588_9 or (c_000000001749_88 and c_000000001810_100)
   MetaNetX MNXR143249

2. Murein crosslinking transpeptidase 1A:(A2pm->D-ala) (periplasm) (MCTP1App)
   Two linked disacharide pentapeptide murein units (uncrosslinked, middle of chain) → D-Alanine + Two disacharide linked murein units, pentapeptide crosslinked tetrapeptide (A2pm->D-ala) (middle of chain)  (periplasm)
   MetaNetX MNXR101426

3. Murein D,D-carboxypeptidase (murein5px4p) (periplasm) (MDDCP1pp), EC 3.4.16.4
   H2O + Two disacharide linked murein units, pentapeptide crosslinked tetrapeptide (A2pm->D-ala) (middle of chain) → D-Alanine + Two disacharide linked murein units, tetrapeptide corsslinked tetrapeptide (A2pm->D-ala) (middle of chain)  (periplasm)
   Genes: c_000000010353_14
   MetaNetX MNXR143206

4. Murein D,D-carboxypeptidase (murein5p5p) (periplasm) (MDDCP3pp), EC 3.4.16.4
   H2O + Two linked disacharide pentapeptide murein units (uncrosslinked, middle of chain) → D-Alanine + Two linked disacharide pentapeptide and tetrapeptide murein units (uncrosslinked, middle of chain)  (periplasm)
   Genes: c_000000010353_14
   MetaNetX MNXR101431

5. Murein D,D-carboxypeptidase (murein5p4p) (periplasm) (MDDCP4pp), EC 3.4.16.4
   H2O + Two linked disacharide pentapeptide and tetrapeptide murein units (uncrosslinked, middle of chain) → D-Alanine + Two linked disacharide tetrapeptide murein units (uncrosslinked, middle of chain)  (periplasm)
   Genes: c_000000010353_14
   MetaNetX MNXR143208

6. Murein L,D-carboxypeptidase (murein4p4p) (periplasm) (MLDCP1Bpp), EC 3.4.17.13
   H2O + Two linked disacharide tetrapeptide murein units (uncrosslinked, middle of chain) → D-Alanine + Two linked disacharide tetrapeptide and tripeptide murein units (uncrosslinked, middle of chain)  (periplasm)
   MetaNetX MNXR143238

7. Murein L,D-carboxypeptidase (murein4p3p) (periplasm) (MLDCP2Bpp), EC 3.4.17.13
   H2O + Two linked disacharide tetrapeptide and tripeptide murein units (uncrosslinked, middle of chain) → D-Alanine + Two linked disacharide tripeptide murein units (uncrosslinked, middle of chain)  (periplasm)
   MetaNetX MNXR143240

8. Murein L,D-carboxypeptidase (murein5p5p) (periplasm) (MLDCP2App), EC 3.4.17.13
   H2O + Two linked disacharide pentapeptide murein units (uncrosslinked, middle of chain) → D-Alanyl-D-alanine + Two linked disacharide pentapeptide and tripeptide murein units (uncrosslinked, middle of chain)  (periplasm)
   MetaNetX MNXR143239

9. Murein D,D-carboxypeptidase (murein5p3p) (periplasm) (MDDCP5pp), EC 3.4.16.4
   H2O + Two linked disacharide pentapeptide and tripeptide murein units (uncrosslinked, middle of chain) → D-Alanine + Two linked disacharide tetrapeptide and tripeptide murein units (uncrosslinked, middle of chain)  (periplasm)
   Genes: c_000000010353_14
   MetaNetX MNXR143209